One subsystem of Lactobacillus salivarius GJ-24 (Tjmoutinho/Lactobacillus), a genome-scale metabolic model of Ligilactobacillus salivarius: 10 reactions and 9 genes.
The model file names no subsystems; reactions are grouped by the subsystem or pathway that their identifiers have in BiGG, VMH, KEGG or MetaCyc, so a group may be only a fragment of its pathway.

reaction | equation | compartment | EC | gene rule | PMID
sn-Glycero-3-phosphocholine glycerophosphohydrolase | H2O + Glycerophosphocholine -> H+ + Glycerol-3-phosphate + Choline | cytosol | 3.1.4.2, 3.1.4.46 | 1041521_._3_._peg_._295 or 1041521_._3_._peg_._384 | -
sn-Glycerol-3-phosphate:NADP+ 2-oxidoreductase | NADP + Glycerol-3-phosphate <-> NADPH + H+ + Glycerone-phosphate | cytosol | 1.1.1.94 | 1041521_._3_._peg_._1580 or 1041521_._3_._peg_._1580 | -
sn-Glycerol-3-phosphate:NAD+ 2-oxidoreductase | NAD + Glycerol-3-phosphate <-> NADH + H+ + Glycerone-phosphate | cytosol | 1.1.1.8, 1.1.1.94 | 1041521_._3_._peg_._1580 or 1041521_._3_._peg_._1580 | -
Acyl-CoA:glycerone-phosphate O-acyltransferase | Glycerone-phosphate + Acyl-CoA <-> CoA + Acylglycerone phosphate | cytosol | 2.3.1.42 | 1041521_._3_._peg_._286 or 1041521_._3_._peg_._294 | -
sn-Glycerol-3-phosphate:(acceptor) 2-oxidoreductase | FAD + H+ + Glycerol-3-phosphate <-> Glycerone-phosphate + FADH2 | cytosol | 1.1.5.3, 1.1.99.5 | 1041521_._3_._peg_._132 | -
sn-Glycero-3-phosphoethanolamine glycerophosphohydrolase | H2O + Glycerophosphoethanolamine <-> H+ + Glycerol-3-phosphate + Aminoethanol | cytosol | 3.1.4.2, 3.1.4.46 | 1041521_._3_._peg_._295 or 1041521_._3_._peg_._384 | -
CTP:sn-glycerol-3-phosphate cytidylyltransferase | CTP + Glycerol-3-phosphate -> PPi + CDPglycerol | cytosol | 2.7.7.39 | - | -
ethanolamine ammonia-lyase (acetaldehyde-forming) | Aminoethanol <-> NH3 + Acetaldehyde | cytosol | 4.3.1.7 | 1041521_._3_._peg_._1364 | -
ATP:choline phosphotransferase | ATP + Choline <-> ADP + H+ + Phosphocholine | cytosol | 2.7.1.32 | 1041521_._3_._peg_._1200 | -
CTP:ethanolamine-phosphate cytidylyltransferase | CTP + Phosphoethanolamine <-> PPi + CDPethanolamine | cytosol | 2.7.7.14 | 1041521_._3_._peg_._1444 | -

Subsystem: Glycerophospholipid metabolism